Lactobacillus paracasei strain 1316.rep1_LPAR (Tjmoutinho/Lactobacillus): Exchange and demand reactions
Organism: Lacticaseibacillus paracasei
106 reactions.

Boundary reactions, extracellular, both ways: H+; L-methionine R-oxide; Pb; Glycine; L-alanylglycine; ala-L-Thr-L; ala-L-glu-L; Salicin; Cd2+; GLUM; D-Fructose; Glycerol-3-phosphate; H2O; Cu2+; D-Mannitol; Cys-Gly; GLCN; NH3; hexanesulfonate; Fe2+; Maltose; Glycerol; Gly-Met; Phosphate; L-Methionine; Choline sulfate; Zn2+; Choline; ala-L-asp-L; Sucrose; Melibiose; ethanesulfonate; Dulcose; Taurine; Gly-Phe; D-Serine; L-Serine; Xylose; D-Methionine; N-Acetyl-D-glucosamine; Butyro-betaine; Gly-Cys; Ursin; LACT; XAN; Gly-Gln; Riboflavin; Amylotriose; Sorbitol; D-Alanine; Mg; D-Mannose; Thyminose; Isethionate; butanesulfonate; L-Lysine; BET; Gly-Tyr; fe3; Na+; Mn2+; Co2+; ARSENOBETAINE; L-Methionine S-oxide; Hg2+; Ala-Leu; L-Cysteate; gly-asp-L; D-Glucose; MOPS; TRHL; D-Ribose; crotonobetaine; Sulfoacetate; gly-pro-L; Maltohexaose; Gly-Leu; O2; gly-glu-L; methanesulfonate; Ala-Gln; Uracil; L-Glutamine; met-L-ala-L; gly-asn-L; K+; Ala-His; Thiamin; CELB; L-Inositol; CO2; ocdca; Ca2+; L-Tryptophan; L-Isoleucine; Sulfate; Nicotinamide ribonucleotide; Folate; Heme; L-Valine; Menaquinone 7; Cl-; Spermidine; L-Arginine; PAN.
Boundary reactions, cytosol, both ways: Biomass.